# Citrate cycle (TCA cycle) - Wolbachia endosymbiont of Anopheles demeilloni
KEGG pathway wep00020
Organism: Wolbachia endosymbiont of Anopheles demeilloni (Prokaryotes > Bacteria > Alphaproteobacteria > Wolbachia)
Derived from the reference map by orthology, which does not show that the pathway is active here.
Class: Metabolism > Carbohydrate metabolism

Citrate cycle (TCA cycle, Krebs cycle) (module M00009, complete in this genome)
(1) Acetyl-CoA + Oxaloacetate <=> Citrate. Citrate + CoA <=> Acetyl-CoA + H2O + Oxaloacetate (R00351, EC 2.3.3.1). Catalysed by citrate synthase: JSQ73_004995.
(2) Citrate <=> Isocitrate. Citrate <=> cis-Aconitate + H2O (R01325, EC 4.2.1.3). Catalysed by aconitate hydratase A / 2-methylisocitrate dehydratase: acnA (JSQ73_005330). Then: Isocitrate <=> cis-Aconitate + H2O (R01900, EC 4.2.1.3). Catalysed by aconitate hydratase A / 2-methylisocitrate dehydratase: acnA. Alternatively: Citrate <=> Isocitrate (R01324, EC 4.2.1.3). Catalysed by aconitate hydratase A / 2-methylisocitrate dehydratase: acnA.
(3) Isocitrate => 2-Oxoglutarate. Isocitrate + NADP+ <=> Oxalosuccinate + NADPH + H+ (R01899, EC 1.1.1.42). Catalysed by isocitrate dehydrogenase: icd (JSQ73_002980). Then: Oxalosuccinate <=> 2-Oxoglutarate + CO2 (R00268, EC 1.1.1.42). Catalysed by isocitrate dehydrogenase: icd. Alternatively: Isocitrate + NADP+ <=> 2-Oxoglutarate + CO2 + NADPH + H+ (R00267, EC 1.1.1.42). Catalysed by isocitrate dehydrogenase: icd.
(4) 2-Oxoglutarate + Enzyme N6-(lipoyl)lysine => [Dihydrolipoyllysine-residue succinyltransferase] S-succinyldihydrolipoyllysine. 2-Oxoglutarate + Thiamin diphosphate <=> 3-Carboxy-1-hydroxypropyl-ThPP + CO2 (R00621, EC 1.2.4.2). Catalysed by 2-oxoglutarate dehydrogenase E1 component: JSQ73_002230. Then: 3-Carboxy-1-hydroxypropyl-ThPP + Enzyme N6-(lipoyl)lysine <=> [Dihydrolipoyllysine-residue succinyltransferase] S-succinyldihydrolipoyllysine + Thiamin diphosphate (R03316, EC 1.2.4.2). Catalysed by 2-oxoglutarate dehydrogenase E1 component: JSQ73_002230. Alternatively: 2-Oxoglutarate + Enzyme N6-(lipoyl)lysine <=> [Dihydrolipoyllysine-residue succinyltransferase] S-succinyldihydrolipoyllysine + CO2 (R01700, EC 1.2.4.2). Catalysed by 2-oxoglutarate dehydrogenase E1 component: JSQ73_002230.
(5) [Dihydrolipoyllysine-residue succinyltransferase] S-succinyldihydrolipoyllysine <=> Succinyl-CoA + Enzyme N6-(dihydrolipoyl)lysine. Succinyl-CoA + Enzyme N6-(dihydrolipoyl)lysine <=> CoA + [Dihydrolipoyllysine-residue succinyltransferase] S-succinyldihydrolipoyllysine (R02570, EC 2.3.1.61). Catalysed by 2-oxoglutarate dehydrogenase E2 component (dihydrolipoamide succinyltransferase): odhB (JSQ73_000310).
(6) Enzyme N6-(dihydrolipoyl)lysine <=> Enzyme N6-(lipoyl)lysine. Enzyme N6-(dihydrolipoyl)lysine + NAD+ <=> Enzyme N6-(lipoyl)lysine + NADH + H+ (R07618, EC 1.8.1.4). Catalysed by dihydrolipoyl dehydrogenase: lpdA (JSQ73_000190), lpdA (JSQ73_004590).
(7) Succinyl-CoA <=> Succinate. ATP + Succinate + CoA <=> ADP + Orthophosphate + Succinyl-CoA (R00405, EC 6.2.1.5). Catalysed by succinyl-CoA synthetase alpha subunit: sucD (JSQ73_005105); succinyl-CoA synthetase beta subunit: sucC (JSQ73_005100).
(8) Succinate <=> Fumarate. Quinone + Succinate <=> Hydroquinone + Fumarate (R02164, EC 1.3.5.1). Catalysed by succinate dehydrogenase flavoprotein subunit: sdhA (JSQ73_002315); succinate dehydrogenase iron-sulfur subunit: JSQ73_003090; succinate dehydrogenase cytochrome b subunit: sdhC (JSQ73_005235); succinate dehydrogenase membrane anchor subunit: sdhD (JSQ73_005240).
(9) Fumarate <=> (S)-Malate. (S)-Malate <=> Fumarate + H2O (R01082, EC 4.2.1.2). Catalysed by fumarate hydratase, class II: fumC (JSQ73_006225).
(10) (S)-Malate <=> Oxaloacetate. (S)-Malate + NAD+ <=> Oxaloacetate + NADH + H+ (R00342, EC 1.1.1.37). Catalysed by malate dehydrogenase: mdh (JSQ73_004785).

Pyruvate oxidation, pyruvate => acetyl-CoA (module M00307, complete in this genome)
(1) Pyruvate + Thiamin diphosphate => 2-(alpha-Hydroxyethyl)thiamine diphosphate. Pyruvate + Thiamin diphosphate <=> 2-(alpha-Hydroxyethyl)thiamine diphosphate + CO2 (R00014, EC 1.2.4.1). Catalysed by pyruvate dehydrogenase E1 component subunit alpha: pdhA (JSQ73_000205); pyruvate dehydrogenase E1 component subunit beta: JSQ73_001745.
(2) 2-(alpha-Hydroxyethyl)thiamine diphosphate + Enzyme N6-(lipoyl)lysine <=> [Dihydrolipoyllysine-residue acetyltransferase] S-acetyldihydrolipoyllysine + Thiamin diphosphate (R03270, EC 1.2.4.1). Catalysed by pyruvate dehydrogenase E1 component subunit alpha: pdhA; pyruvate dehydrogenase E1 component subunit beta: JSQ73_001745.
(3) [Dihydrolipoyllysine-residue acetyltransferase] S-acetyldihydrolipoyllysine <=> Acetyl-CoA + Enzyme N6-(dihydrolipoyl)lysine. Acetyl-CoA + Enzyme N6-(dihydrolipoyl)lysine <=> CoA + [Dihydrolipoyllysine-residue acetyltransferase] S-acetyldihydrolipoyllysine (R02569, EC 2.3.1.12). Catalysed by pyruvate dehydrogenase E2 component (dihydrolipoyllysine-residue acetyltransferase): JSQ73_004095.
* Alternative to steps 1-3: Pyruvate => Acetyl-CoA. Pyruvate + CoA + NAD+ <=> Acetyl-CoA + CO2 + NADH + H+ (R00209, EC 1.2.1.104). Catalysed by pyruvate dehydrogenase E1 component subunit alpha: pdhA; pyruvate dehydrogenase E1 component subunit beta: JSQ73_001745; dihydrolipoyl dehydrogenase: lpdA; pyruvate dehydrogenase E2 component (dihydrolipoyllysine-residue acetyltransferase): JSQ73_004095.
(4) Enzyme N6-(dihydrolipoyl)lysine <=> Enzyme N6-(lipoyl)lysine. Reaction R07618 (lpdA), as in step 6 of module M00009.

Modules complete in this genome
* Citrate cycle, first carbon oxidation, oxaloacetate => 2-oxoglutarate (M00010)
* Citrate cycle, second carbon oxidation, 2-oxoglutarate => oxaloacetate (M00011)
* Citrate cycle (TCA cycle, Krebs cycle) (M00009)
* Pyruvate oxidation, pyruvate => acetyl-CoA (M00307)
